A KEGG organism pathway
Organism: Pseudomonas sp. NC02 (Prokaryotes > Bacteria > other Gammaproteobacteria > Pseudomonas)
Derived from the reference map by orthology, which does not show that the pathway is active here.
Only part of this genome's gene assignments is listed here. (part 1 of 3)

Reaction sequence 1:
(1) beta-D-Glucose 6-phosphate <=> D-Glucono-1,5-lactone 6-phosphate. beta-D-Glucose 6-phosphate + NADP+ <=> D-Glucono-1,5-lactone 6-phosphate + NADPH + H+ (R02736, EC 1.1.1.363, 1.1.1.49). Catalysed by glucose-6-phosphate 1-dehydrogenase: C0058_18210, zwf (C0058_25090). Alternatively: beta-D-Glucose 6-phosphate + NAD+ <=> D-Glucono-1,5-lactone 6-phosphate + NADH + H+ (R10907, EC 1.1.1.363). Catalysed by glucose-6-phosphate 1-dehydrogenase: C0058_18210, zwf.
(2) D-Glucono-1,5-lactone 6-phosphate <=> 6-Phospho-D-gluconate. D-Glucono-1,5-lactone 6-phosphate + H2O <=> 6-Phospho-D-gluconate (R02035, EC 3.1.1.31). Catalysed by 6-phosphogluconolactonase: pgl (C0058_25085); 6-phosphogluconolactonase: C0058_19840.
(3) 6-Phospho-D-gluconate <=> D-Ribulose 5-phosphate. 6-Phospho-D-gluconate + NADP+ <=> D-Ribulose 5-phosphate + CO2 + NADPH + H+ (R01528, EC 1.1.1.44). Catalysed by 6-phosphogluconate dehydrogenase: gnd (C0058_18215). Alternatively: 6-Phospho-D-gluconate + NAD+ <=> D-Ribulose 5-phosphate + CO2 + NADH + H+ (R10221, EC 1.1.1.343). Catalysed by 6-phosphogluconate dehydrogenase: gnd.
(4) D-Ribulose 5-phosphate <=> D-Xylulose 5-phosphate (R01529, EC 5.1.3.1). Catalysed by ribulose-phosphate 3-epimerase: C0058_29410.
(5) From the product of step 3: D-Ribulose 5-phosphate <=> D-Ribose 5-phosphate. D-Ribose 5-phosphate <=> D-Ribulose 5-phosphate (R01056, EC 5.3.1.6). Catalysed by ribose 5-phosphate isomerase A: C0058_30870; ribose 5-phosphate isomerase B: rpiB (C0058_13435).
(6) D-Ribose 5-phosphate + D-Xylulose 5-phosphate <=> Sedoheptulose 7-phosphate + D-Glyceraldehyde 3-phosphate. Sedoheptulose 7-phosphate + D-Glyceraldehyde 3-phosphate <=> D-Ribose 5-phosphate + D-Xylulose 5-phosphate (R01641, EC 2.2.1.1). Catalysed by transketolase: tkt (C0058_13350), tkt (C0058_30280).
(7) Sedoheptulose 7-phosphate + D-Glyceraldehyde 3-phosphate <=> D-Erythrose 4-phosphate + D-Fructose 6-phosphate (R08575, EC 2.2.1.2). Catalysed by transaldolase: tal (C0058_08890).
(8) D-Erythrose 4-phosphate + D-Xylulose 5-phosphate <=> D-Fructose 6-phosphate + D-Glyceraldehyde 3-phosphate. D-Fructose 6-phosphate + D-Glyceraldehyde 3-phosphate <=> D-Erythrose 4-phosphate + D-Xylulose 5-phosphate (R01067, EC 2.2.1.1). Catalysed by transketolase: tkt.
(9) D-Fructose 6-phosphate <=> alpha-D-Glucose 6-phosphate. alpha-D-Glucose 6-phosphate <=> D-Fructose 6-phosphate (R13199, EC 5.3.1.9). Catalysed by glucose-6-phosphate isomerase: C0058_04100.
(10) alpha-D-Glucose 6-phosphate <=> beta-D-Glucose 6-phosphate (R02739, EC 5.1.3.15, 5.3.1.9). Catalysed by glucose-6-phosphate 1-epimerase: C0058_32050; glucose-6-phosphate isomerase: C0058_04100.

Reaction sequence 2 (genes listed for only part of it):
(1) L-Lysine <=> 5-Aminopentanamide. L-Lysine + Oxygen <=> 5-Aminopentanamide + CO2 + H2O (R00449, EC 1.13.12.2). Catalysed by lysine 2-monooxygenase: C0058_29720.
(2) 5-Aminopentanamide <=> 5-Aminopentanoate. 5-Aminopentanamide + H2O <=> 5-Aminopentanoate + Ammonia (R02273, EC 3.5.1.30). Catalysed by 5-aminopentanamidase: C0058_29725.
(3) 5-Aminopentanoate <=> 5-Oxopentanoate. 5-Aminopentanoate + 2-Oxoglutarate <=> 5-Oxopentanoate + L-Glutamate (R02274, EC 2.6.1.48). Catalysed by 4-aminobutyrate aminotransferase / (S)-3-amino-2-methylpropionate transaminase / 5-aminovalerate transaminase: C0058_26410; 5-aminovalerate/4-aminobutyrate aminotransferase: C0058_00890.
(4) 5-Oxopentanoate <=> Glutarate. 5-Oxopentanoate + NAD+ + H2O <=> Glutarate + NADH + H+ (R02401, EC 1.2.1.20). Catalysed by succinate-semialdehyde dehydrogenase / glutarate-semialdehyde dehydrogenase: C0058_00885, gabD (C0058_17935).
(5) Glutarate + 2-Oxoglutarate <=> (S)-2-Hydroxyglutarate + Succinate. Reaction R12216.
(6) (S)-2-Hydroxyglutarate <=> 2-Oxoglutarate. (S)-2-Hydroxyglutarate + Quinone <=> 2-Oxoglutarate + Hydroquinone (R12217, EC 1.1.5.13). Catalysed by (S)-2-hydroxyglutarate dehydrogenase: C0058_17475.
(7) From the product of step 4: Glutarate <=> Glutaryl-CoA. Glutarate + Succinyl-CoA <=> Glutaryl-CoA + Succinate (R13035, EC 2.8.3.-). Catalysed by glutaryl-CoA transferase: C0058_00595, C0058_10105.
(8) Glutaryl-CoA <=> Crotonoyl-CoA. Glutaryl-CoA + Electron-transferring flavoprotein <=> Crotonoyl-CoA + Reduced electron-transferring flavoprotein + CO2 (R02488, EC 1.3.8.6). Catalysed by glutaryl-CoA dehydrogenase: C0058_00590.
(9) Crotonoyl-CoA <=> (S)-3-Hydroxybutanoyl-CoA. (S)-3-Hydroxybutanoyl-CoA <=> Crotonoyl-CoA + H2O (R03026, EC 4.2.1.17). Catalysed by enoyl-CoA hydratase: C0058_10095, C0058_16035; 3-hydroxyacyl-CoA dehydrogenase / enoyl-CoA hydratase / 3-hydroxybutyryl-CoA epimerase: C0058_23915; 3-hydroxyacyl-CoA dehydrogenase / enoyl-CoA hydratase / 3-hydroxybutyryl-CoA epimerase / enoyl-CoA isomerase: fadB (C0058_08730).
(10) (S)-3-Hydroxybutanoyl-CoA <=> Acetoacetyl-CoA. (S)-3-Hydroxybutanoyl-CoA + NAD+ <=> Acetoacetyl-CoA + NADH + H+ (R01975, EC 1.1.1.35). Catalysed by 3-hydroxyacyl-CoA dehydrogenase / enoyl-CoA hydratase / 3-hydroxybutyryl-CoA epimerase: C0058_23915; 3-hydroxyacyl-CoA dehydrogenase / enoyl-CoA hydratase / 3-hydroxybutyryl-CoA epimerase / enoyl-CoA isomerase: fadB.
(11) Acetoacetyl-CoA <=> Acetyl-CoA. 2 Acetyl-CoA <=> CoA + Acetoacetyl-CoA (R00238, EC 2.3.1.16, 2.3.1.9). Catalysed by acetyl-CoA C-acetyltransferase: C0058_03320, C0058_16025, C0058_18740, C0058_19695, C0058_23920; acetyl-CoA acyltransferase: fadA (C0058_08735), C0058_10025.

Reaction sequence 3:
(1) Benzoate <=> (1R,6S)-1,6-Dihydroxycyclohexa-2,4-diene-1-carboxylate. Benzoate + NADH + H+ + Oxygen <=> (1R,6S)-1,6-Dihydroxycyclohexa-2,4-diene-1-carboxylate + NAD+ (R05621, EC 1.14.12.10). Catalysed by benzoate/toluate 1,2-dioxygenase subunit alpha: C0058_16850; benzoate/toluate 1,2-dioxygenase subunit beta: benB (C0058_16845); benzoate/toluate 1,2-dioxygenase reductase component: C0058_16840.
(2) (1R,6S)-1,6-Dihydroxycyclohexa-2,4-diene-1-carboxylate <=> Catechol. (1R,6S)-1,6-Dihydroxycyclohexa-2,4-diene-1-carboxylate + NAD+ <=> Catechol + NADH + CO2 + H+ (R00813, EC 1.3.1.25). Catalysed by dihydroxycyclohexadiene carboxylate dehydrogenase: benD (C0058_16835).
(3) New starting compound: Toluate <=> cis-1,2-Dihydroxy-4-methylcyclohexa-3,5-diene-1-carboxylate. Toluate + Oxygen + NADH + H+ <=> cis-1,2-Dihydroxy-4-methylcyclohexa-3,5-diene-1-carboxylate + NAD+ (R05290, EC 1.14.12.-). Catalysed by benzoate/toluate 1,2-dioxygenase subunit alpha: C0058_16850; benzoate/toluate 1,2-dioxygenase subunit beta: benB; benzoate/toluate 1,2-dioxygenase reductase component: C0058_16840.
(4) cis-1,2-Dihydroxy-4-methylcyclohexa-3,5-diene-1-carboxylate <=> 4-Methylcatechol. cis-1,2-Dihydroxy-4-methylcyclohexa-3,5-diene-1-carboxylate + NAD+ <=> 4-Methylcatechol + CO2 + NADH + H+ (R05292, EC 1.3.1.67). Catalysed by dihydroxycyclohexadiene carboxylate dehydrogenase: benD.
(5) New starting compound: o-Toluate <=> 1,2-Dihydroxy-6-methylcyclohexa-3,5-dienecarboxylate. o-Toluate + Oxygen + NADH + H+ <=> 1,2-Dihydroxy-6-methylcyclohexa-3,5-dienecarboxylate + NAD+ (R05428, EC 1.14.12.-). Catalysed by benzoate/toluate 1,2-dioxygenase subunit alpha: C0058_16850; benzoate/toluate 1,2-dioxygenase subunit beta: benB; benzoate/toluate 1,2-dioxygenase reductase component: C0058_16840.
(6) 1,2-Dihydroxy-6-methylcyclohexa-3,5-dienecarboxylate <=> 2,3-Dihydroxytoluene. 1,2-Dihydroxy-6-methylcyclohexa-3,5-dienecarboxylate + NAD+ <=> 2,3-Dihydroxytoluene + NADH + CO2 + H+ (R05314, EC 1.3.1.68). Catalysed by dihydroxycyclohexadiene carboxylate dehydrogenase: benD.
(7) New starting compound: m-Methylbenzoate <=> 1,6-Dihydroxy-5-methylcyclohexa-2,4-dienecarboxylate. m-Methylbenzoate + NADH + Oxygen + H+ <=> 1,6-Dihydroxy-5-methylcyclohexa-2,4-dienecarboxylate + NAD+ (R05665, EC 1.14.12.-). Catalysed by benzoate/toluate 1,2-dioxygenase subunit alpha: C0058_16850; benzoate/toluate 1,2-dioxygenase subunit beta: benB; benzoate/toluate 1,2-dioxygenase reductase component: C0058_16840.
(8) 1,6-Dihydroxy-5-methylcyclohexa-2,4-dienecarboxylate <=> 2,3-Dihydroxytoluene. 1,6-Dihydroxy-5-methylcyclohexa-2,4-dienecarboxylate + NAD+ <=> 2,3-Dihydroxytoluene + CO2 + NADH + H+ (R05309, EC 1.3.1.-). Catalysed by dihydroxycyclohexadiene carboxylate dehydrogenase: benD.

Reaction sequence 4:
(1) Oxaloacetate + Propanoyl-CoA <=> 2-Methylcitrate. 2-Methylcitrate + CoA <=> Propanoyl-CoA + Oxaloacetate + H2O (R00931, EC 2.3.3.5). Catalysed by 2-methylcitrate synthase: C0058_08215.
(2) 2-Methylcitrate <=> 2-Methyl-trans-aconitate. 2-Methylcitrate <=> 2-Methyl-trans-aconitate + H2O (R11263, EC 4.2.1.117). Catalysed by 2-methylcitrate dehydratase (2-methyl-trans-aconitate forming): acnD (C0058_08220).
(3) 2-Methyl-trans-aconitate <=> (Z)-But-2-ene-1,2,3-tricarboxylate (R11264, EC 5.3.3.-). Catalysed by 2-methylaconitate isomerase: prpF (C0058_08225).
  Alternative to steps 2-3: 2-Methylcitrate <=> (Z)-But-2-ene-1,2,3-tricarboxylate. 2-Methylcitrate <=> (Z)-But-2-ene-1,2,3-tricarboxylate + H2O (R04424, EC 4.2.1.79). Catalysed by 2-methylcitrate dehydratase: prpD (C0058_08230).
(4) (Z)-But-2-ene-1,2,3-tricarboxylate <=> (2S,3R)-3-Hydroxybutane-1,2,3-tricarboxylate. (2S,3R)-3-Hydroxybutane-1,2,3-tricarboxylate <=> (Z)-But-2-ene-1,2,3-tricarboxylate + H2O (R04425, EC 4.2.1.99). Catalysed by aconitate hydratase 2 / 2-methylisocitrate dehydratase: acnB (C0058_15890); aconitate hydratase A / 2-methylisocitrate dehydratase: acnA (C0058_08680), acnA (C0058_18825).
(5) (2S,3R)-3-Hydroxybutane-1,2,3-tricarboxylate <=> Succinate. (2S,3R)-3-Hydroxybutane-1,2,3-tricarboxylate <=> Pyruvate + Succinate (R00409, EC 4.1.3.30). Catalysed by isocitrate/methylisocitrate lyase: C0058_20435; methylisocitrate lyase: C0058_08210.
(6) Succinate <=> Fumarate. Quinone + Succinate <=> Hydroquinone + Fumarate (R02164, EC 1.3.5.1). Catalysed by succinate dehydrogenase flavoprotein subunit: C0058_23170; succinate dehydrogenase iron-sulfur subunit: sdhB (C0058_23165); succinate dehydrogenase cytochrome b subunit: sdhC (C0058_23180); succinate dehydrogenase membrane anchor subunit: sdhD (C0058_23175).
(7) Fumarate <=> (S)-Malate. (S)-Malate <=> Fumarate + H2O (R01082, EC 4.2.1.2). Catalysed by fumarate hydratase, class I: C0058_25690; fumarate hydratase, class II: C0058_10035, aspA (C0058_27475).
(8) (S)-Malate <=> Oxaloacetate. (S)-Malate + Quinone <=> Oxaloacetate + Hydroquinone (R00361, EC 1.1.5.4). Catalysed by malate dehydrogenase (quinone): mqo (C0058_09005), mqo (C0058_27315).

Reaction sequence 5:
(1) Nicotinate <=> 6-Hydroxynicotinate. Nicotinate + H2O + 2 Ferricytochrome <=> 6-Hydroxynicotinate + 2 Ferrocytochrome + 2 H+ (R09473, EC 1.17.2.1). Catalysed by nicotinate dehydrogenase subunit A: C0058_17195; nicotinate dehydrogenase subunit B: C0058_17190.
(2) 6-Hydroxynicotinate <=> 2,5-Dihydroxypyridine. 6-Hydroxynicotinate + NADH + Oxygen + H+ <=> 2,5-Dihydroxypyridine + NAD+ + CO2 + H2O (R08764, EC 1.14.13.114). Catalysed by 6-hydroxynicotinate 3-monooxygenase: C0058_17210.
(3) 2,5-Dihydroxypyridine <=> N-Formylmaleamic acid. 2,5-Dihydroxypyridine + Oxygen <=> N-Formylmaleamic acid (R09125, EC 1.13.11.9). Catalysed by 2,5-dihydroxypyridine 5,6-dioxygenase: C0058_17205.
(4) N-Formylmaleamic acid <=> Maleamate. N-Formylmaleamic acid + H2O <=> Maleamate + Formate (R09126, EC 3.5.1.106). Catalysed by N-formylmaleamate deformylase: C0058_17215.
(5) Maleamate <=> Maleic acid. Maleic acid + Ammonia <=> Maleamate + H2O (R03540, EC 3.5.1.107). Catalysed by maleamate amidohydrolase: C0058_17230.
(6) Maleic acid <=> Fumarate (R01087, EC 5.2.1.1). Catalysed by maleate isomerase: C0058_17220.

Reaction sequence 6:
(1) 3,4-Dihydroxyphenylacetate <=> 2-Hydroxy-5-carboxymethylmuconate semialdehyde. 3,4-Dihydroxyphenylacetate + Oxygen <=> 2-Hydroxy-5-carboxymethylmuconate semialdehyde (R03303, EC 1.13.11.15). Catalysed by 3,4-dihydroxyphenylacetate 2,3-dioxygenase: hpaD (C0058_11540).
(2) 2-Hydroxy-5-carboxymethylmuconate semialdehyde <=> 5-Carboxymethyl-2-hydroxymuconate. 2-Hydroxy-5-carboxymethylmuconate semialdehyde + NAD+ + H2O <=> 5-Carboxymethyl-2-hydroxymuconate + NADH + H+ (R04418, EC 1.2.1.60). Catalysed by 5-carboxymethyl-2-hydroxymuconic-semialdehyde dehydrogenase: hpaE (C0058_11545).
(3) 5-Carboxymethyl-2-hydroxymuconate <=> 5-Carboxy-2-oxohept-3-enedioate (R04379, EC 5.3.3.10). Catalysed by 5-carboxymethyl-2-hydroxymuconate isomerase: C0058_07515, C0058_11530.
(4) 5-Carboxy-2-oxohept-3-enedioate <=> 2-Hydroxyhepta-2,4-dienedioate. 5-Carboxy-2-oxohept-3-enedioate <=> 2-Hydroxyhepta-2,4-dienedioate + CO2 (R04380, EC 4.1.1.68). Catalysed by 5-oxopent-3-ene-1,2,5-tricarboxylate decarboxylase / 2-hydroxyhepta-2,4-diene-1,7-dioate isomerase: C0058_11550, C0058_11555.
(5) 2-Hydroxyhepta-2,4-dienedioate <=> 2-Oxohept-3-enedioate. 2-Oxohept-3-enedioate <=> 2-Hydroxyhepta-2,4-dienedioate (R04134, EC 5.3.3.-). Catalysed by 5-oxopent-3-ene-1,2,5-tricarboxylate decarboxylase / 2-hydroxyhepta-2,4-diene-1,7-dioate isomerase: C0058_11550, C0058_11555.

Reaction sequence 7:
(1) beta-D-Glucose 6-phosphate <=> D-Glucono-1,5-lactone 6-phosphate. Reaction R02736 (C0058_18210, zwf), as in step 1 of reaction sequence 1.
(2) D-Glucono-1,5-lactone 6-phosphate <=> 6-Phospho-D-gluconate. Reaction R02035 (pgl, C0058_19840), as in step 2 of reaction sequence 1.
(3) 6-Phospho-D-gluconate <=> 2-Dehydro-3-deoxy-6-phospho-D-gluconate. 6-Phospho-D-gluconate <=> 2-Dehydro-3-deoxy-6-phospho-D-gluconate + H2O (R02036, EC 4.2.1.12). Catalysed by phosphogluconate dehydratase: C0058_25760.
(4) 2-Dehydro-3-deoxy-6-phospho-D-gluconate <=> D-Glyceraldehyde 3-phosphate + Pyruvate (R05605, EC 4.1.2.14). Catalysed by 2-dehydro-3-deoxyphosphogluconate aldolase / (4S)-4-hydroxy-2-oxoglutarate aldolase: C0058_25080.

Reaction sequence 8:
(1) Sulfate <=> Adenylyl sulfate. ATP + Sulfate <=> Diphosphate + Adenylyl sulfate (R00529, EC 2.7.7.4). Catalysed by bifunctional enzyme CysN/CysC: C0058_04780; sulfate adenylyltransferase subunit 2: C0058_04775.
(2) Adenylyl sulfate <=> 3'-Phosphoadenylyl sulfate. ATP + Adenylyl sulfate <=> ADP + 3'-Phosphoadenylyl sulfate (R00509, EC 2.7.1.25). Catalysed by bifunctional enzyme CysN/CysC: C0058_04780.
(3) 3'-Phosphoadenylyl sulfate <=> Sulfite. Thioredoxin + 3'-Phosphoadenylyl sulfate <=> Thioredoxin disulfide + Sulfite + Adenosine 3',5'-bisphosphate (R02021, EC 1.8.4.8). Catalysed by phosphoadenosine phosphosulfate reductase: C0058_08165.
(4) Sulfite <=> Hydrogen sulfide. Hydrogen sulfide + 3 NADP+ + 3 H2O <=> Sulfite + 3 NADPH + 3 H+ (R00858, EC 1.8.1.2). Catalysed by sulfite reductase (NADPH) flavoprotein alpha-component: C0058_27805; sulfite reductase (NADPH) hemoprotein beta-component: C0058_18395.

Reaction sequence 9:
(1) Catechol <=> cis,cis-Muconate. Catechol + Oxygen <=> cis,cis-Muconate (R00817, EC 1.13.11.1). Catalysed by catechol 1,2-dioxygenase: catA (C0058_03615).
(2) cis,cis-Muconate <=> (S)-5-Oxo-2,5-dihydrofuran-2-acetate (R06989, EC 5.5.1.1). Catalysed by muconate cycloisomerase: C0058_03605.
(3) (S)-5-Oxo-2,5-dihydrofuran-2-acetate <=> 2-Oxo-2,3-dihydrofuran-5-acetate (R06990, EC 5.3.3.4). Catalysed by muconolactone D-isomerase: catC (C0058_03610).
(4) 2-Oxo-2,3-dihydrofuran-5-acetate <=> 3-Oxoadipate. 2-Oxo-2,3-dihydrofuran-5-acetate + H2O <=> 3-Oxoadipate (R02991, EC 3.1.1.24). Catalysed by 3-oxoadipate enol-lactonase: pcaD (C0058_06805), C0058_07835.

Reaction sequence 10 (genes listed for only part of it):
(1) Nitrate <=> Nitrite. Reaction R00791 or R00794 or R00796 or R00798.
(2) Nitrite <=> Ammonia. Ammonia + 3 NAD+ + 2 H2O <=> Nitrite + 3 NADH + 3 H+ (R00787, EC 1.7.1.4). Catalysed by nitrite reductase [NAD(P)H] small subunit: nirD (C0058_08330); nitrite reductase [NAD(P)H] large subunit: C0058_08335. Alternatively: Ammonia + 3 NADP+ + 2 H2O <=> Nitrite + 3 NADPH + 3 H+ (R00789, EC 1.7.1.4). Catalysed by nitrite reductase [NAD(P)H] small subunit: nirD; nitrite reductase [NAD(P)H] large subunit: C0058_08335.

Reaction sequence 11:
(1) Anthranilate <=> Catechol. Anthranilate + Oxygen + NADH + H+ <=> Catechol + Ammonia + CO2 + NAD+ (R00823, EC 1.14.12.1). Catalysed by anthranilate 1,2-dioxygenase (deaminating, decarboxylating) large subunit: antA (C0058_03590); anthranilate 1,2-dioxygenase (deaminating, decarboxylating) small subunit: antB (C0058_03585); anthranilate 1,2-dioxygenase reductase component: antC (C0058_03580). Alternatively: Anthranilate + Oxygen + NADPH + H+ <=> Catechol + Ammonia + CO2 + NADP+ (R00825, EC 1.14.12.1). Catalysed by anthranilate 1,2-dioxygenase (deaminating, decarboxylating) large subunit: antA; anthranilate 1,2-dioxygenase (deaminating, decarboxylating) small subunit: antB; anthranilate 1,2-dioxygenase reductase component: antC.

Reaction sequence 12 (genes listed for only part of it):
(1) CO2 + D-Ribulose 1,5-bisphosphate <=> 3-Phospho-D-glycerate. Reaction R00024.
(2) 3-Phospho-D-glycerate <=> 3-Phospho-D-glyceroyl phosphate. ATP + 3-Phospho-D-glycerate <=> ADP + 3-Phospho-D-glyceroyl phosphate (R01512, EC 2.7.2.3). Catalysed by phosphoglycerate kinase: pgk (C0058_30265).
(3) 3-Phospho-D-glyceroyl phosphate <=> D-Glyceraldehyde 3-phosphate. D-Glyceraldehyde 3-phosphate + Orthophosphate + NAD+ <=> 3-Phospho-D-glyceroyl phosphate + NADH + H+ (R01061, EC 1.2.1.12). Catalysed by glyceraldehyde 3-phosphate dehydrogenase (phosphorylating): C0058_08795, gap (C0058_25765).
(4) D-Glyceraldehyde 3-phosphate <=> Glycerone phosphate (R01015, EC 5.3.1.1). Catalysed by triosephosphate isomerase (TIM): C0058_04020.
(5) D-Glyceraldehyde 3-phosphate + Glycerone phosphate <=> D-Fructose 1,6-bisphosphate. D-Fructose 1,6-bisphosphate <=> Glycerone phosphate + D-Glyceraldehyde 3-phosphate (R01068, EC 4.1.2.13). Catalysed by fructose-bisphosphate aldolase, class II: fba (C0058_30250).
(6) D-Fructose 1,6-bisphosphate <=> D-Fructose 6-phosphate. D-Fructose 1,6-bisphosphate + H2O <=> D-Fructose 6-phosphate + Orthophosphate (R00762, EC 3.1.3.11). Catalysed by fructose-1,6-bisphosphatase I: C0058_01770.
(7) D-Fructose 6-phosphate + D-Glyceraldehyde 3-phosphate <=> D-Erythrose 4-phosphate + D-Xylulose 5-phosphate. Reaction R01067 (tkt), as in step 8 of reaction sequence 1.
(8) D-Erythrose 4-phosphate + Glycerone phosphate <=> Sedoheptulose 1,7-bisphosphate. Sedoheptulose 1,7-bisphosphate <=> Glycerone phosphate + D-Erythrose 4-phosphate (R01829, EC 4.1.2.13). Catalysed by fructose-bisphosphate aldolase, class II: fba.
(9) From the product of step 7: D-Erythrose 4-phosphate + D-Fructose 6-phosphate <=> Sedoheptulose 7-phosphate + D-Glyceraldehyde 3-phosphate. Reaction R08575 (tal), as in step 7 of reaction sequence 1.
(10) From the product of step 8: Sedoheptulose 1,7-bisphosphate <=> Sedoheptulose 7-phosphate. Reaction R01845.
(11) Sedoheptulose 7-phosphate + D-Glyceraldehyde 3-phosphate <=> D-Ribose 5-phosphate + D-Xylulose 5-phosphate. Reaction R01641 (tkt), as in step 6 of reaction sequence 1.
(12) D-Ribose 5-phosphate <=> D-Ribulose 5-phosphate. Reaction R01056 (C0058_30870, rpiB), as in step 5 of reaction sequence 1.
(13) From the product of step 11: D-Xylulose 5-phosphate <=> D-Ribulose 5-phosphate. Reaction R01529 (C0058_29410), as in step 4 of reaction sequence 1.
(14) D-Ribulose 5-phosphate <=> D-Ribulose 1,5-bisphosphate. Reaction R01523.

Reaction sequence 13 (genes listed for only part of it):
(1) Acetyl-CoA <=> Pyruvate. Reaction R01196 or R10866.
(2) Pyruvate <=> Phosphoenolpyruvate. ATP + Pyruvate + H2O <=> AMP + Phosphoenolpyruvate + Orthophosphate (R00199, EC 2.7.9.2). Catalysed by pyruvate, water dikinase: C0058_08280.
(3) Phosphoenolpyruvate <=> Oxaloacetate. Orthophosphate + Oxaloacetate <=> H2O + Phosphoenolpyruvate + CO2 (R00345, EC 4.1.1.31). Catalysed by phosphoenolpyruvate carboxylase: C0058_06060.
  Alternative to steps 2-3: Pyruvate <=> Oxaloacetate. ATP + Pyruvate + HCO3- <=> ADP + Orthophosphate + Oxaloacetate (R00344, EC 6.4.1.1). Catalysed by pyruvate carboxylase subunit A: C0058_32155; pyruvate carboxylase subunit B: oadA (C0058_32150).
(4) Oxaloacetate <=> (S)-Malate. Reaction R00342.
(5) (S)-Malate <=> Fumarate. Reaction R01082 (C0058_25690, C0058_10035, aspA), as in step 7 of reaction sequence 4.
(6) Fumarate <=> Succinate. Reaction R02164 (C0058_23170, sdhB, sdhC, sdhD), as in step 6 of reaction sequence 4.
(7) Succinate <=> Succinyl-CoA. ATP + Succinate + CoA <=> ADP + Orthophosphate + Succinyl-CoA (R00405, EC 6.2.1.5). Catalysed by succinyl-CoA synthetase alpha subunit: C0058_23140; succinyl-CoA synthetase beta subunit: C0058_23145.
(8) Succinyl-CoA <=> 2-Oxoglutarate. Reaction R01197.
(9) 2-Oxoglutarate <=> Isocitrate. Isocitrate + NADP+ <=> 2-Oxoglutarate + CO2 + NADPH + H+ (R00267, EC 1.1.1.42). Catalysed by isocitrate dehydrogenase: C0058_20390, C0058_20395.
(10) Isocitrate <=> cis-Aconitate. Isocitrate <=> cis-Aconitate + H2O (R01900, EC 4.2.1.3). Catalysed by aconitate hydratase 2 / 2-methylisocitrate dehydratase: acnB; aconitate hydratase A / 2-methylisocitrate dehydratase: acnA.
(11) cis-Aconitate <=> Citrate. Citrate <=> cis-Aconitate + H2O (R01325, EC 4.2.1.3). Catalysed by aconitate hydratase 2 / 2-methylisocitrate dehydratase: acnB; aconitate hydratase A / 2-methylisocitrate dehydratase: acnA.
(12) Citrate <=> (3S)-Citryl-CoA. Reaction R01322.
(13) (3S)-Citryl-CoA <=> Oxaloacetate + Acetyl-CoA. Reaction R00354.

Reaction sequence 14:
(1) Phenylacetic acid <=> Phenylacetyl-CoA. ATP + Phenylacetic acid + CoA <=> AMP + Diphosphate + Phenylacetyl-CoA (R02539, EC 6.2.1.30). Catalysed by phenylacetate-CoA ligase: paaF (C0058_12575).
(2) Phenylacetyl-CoA <=> 2-(1,2-Epoxy-1,2-dihydrophenyl)acetyl-CoA. Phenylacetyl-CoA + Oxygen + NADPH + H+ <=> 2-(1,2-Epoxy-1,2-dihydrophenyl)acetyl-CoA + H2O + NADP+ (R09838, EC 1.14.13.149). Catalysed by ring-1,2-phenylacetyl-CoA epoxidase subunit PaaA: C0058_12570; ring-1,2-phenylacetyl-CoA epoxidase subunit PaaC: paaI (C0058_12560); ring-1,2-phenylacetyl-CoA epoxidase subunit PaaD: paaJ (C0058_12555); ring-1,2-phenylacetyl-CoA epoxidase subunit PaaE: paaK (C0058_12550).
(3) 2-(1,2-Epoxy-1,2-dihydrophenyl)acetyl-CoA <=> 2-Oxepin-2(3H)-ylideneacetyl-CoA (R09837, EC 5.3.3.18). Catalysed by 2-(1,2-epoxy-1,2-dihydrophenyl)acetyl-CoA isomerase: C0058_12315, C0058_12590.
(4) 2-Oxepin-2(3H)-ylideneacetyl-CoA <=> 3-Oxo-5,6-dehydrosuberyl-CoA semialdehyde. 2-Oxepin-2(3H)-ylideneacetyl-CoA + H2O <=> 3-Oxo-5,6-dehydrosuberyl-CoA semialdehyde (R09836, EC 3.3.2.12). Catalysed by oxepin-CoA hydrolase / 3-oxo-5,6-dehydrosuberyl-CoA semialdehyde dehydrogenase: C0058_12535.
(5) 3-Oxo-5,6-dehydrosuberyl-CoA semialdehyde <=> 3-Oxo-5,6-dehydrosuberyl-CoA. 3-Oxo-5,6-dehydrosuberyl-CoA semialdehyde + NADP+ + H2O <=> 3-Oxo-5,6-dehydrosuberyl-CoA + NADPH + H+ (R09820, EC 1.2.1.91). Catalysed by oxepin-CoA hydrolase / 3-oxo-5,6-dehydrosuberyl-CoA semialdehyde dehydrogenase: C0058_12535.
(6) 3-Oxo-5,6-dehydrosuberyl-CoA <=> 5-Carboxy-2-pentenoyl-CoA. 3-Oxo-5,6-dehydrosuberyl-CoA + CoA <=> 5-Carboxy-2-pentenoyl-CoA + Acetyl-CoA (R09839, EC 2.3.1.223). Catalysed by 2-(1,2-epoxy-1,2-dihydrophenyl)acetyl-CoA isomerase: C0058_12315, C0058_12590.
(7) 5-Carboxy-2-pentenoyl-CoA <=> (3S)-3-Hydroxyadipyl-CoA. 5-Carboxy-2-pentenoyl-CoA + H2O <=> (3S)-3-Hydroxyadipyl-CoA (R06942, EC 4.2.1.17). Catalysed by enoyl-CoA hydratase: C0058_10095, C0058_16035; 3-hydroxyacyl-CoA dehydrogenase / enoyl-CoA hydratase / 3-hydroxybutyryl-CoA epimerase: C0058_23915; 3-hydroxyacyl-CoA dehydrogenase / enoyl-CoA hydratase / 3-hydroxybutyryl-CoA epimerase / enoyl-CoA isomerase: fadB.
(8) (3S)-3-Hydroxyadipyl-CoA <=> 3-Oxoadipyl-CoA. (3S)-3-Hydroxyadipyl-CoA + NAD+ <=> 3-Oxoadipyl-CoA + NADH + H+ (R06941, EC 1.1.1.157, 1.1.1.35). Catalysed by 3-hydroxybutyryl-CoA dehydrogenase: C0058_10100; 3-hydroxyacyl-CoA dehydrogenase / enoyl-CoA hydratase / 3-hydroxybutyryl-CoA epimerase: C0058_23915; 3-hydroxyacyl-CoA dehydrogenase / enoyl-CoA hydratase / 3-hydroxybutyryl-CoA epimerase / enoyl-CoA isomerase: fadB.
(9) 3-Oxoadipyl-CoA <=> Succinyl-CoA. Succinyl-CoA + Acetyl-CoA <=> CoA + 3-Oxoadipyl-CoA (R00829, EC 2.3.1.16, 2.3.1.174). Catalysed by acetyl-CoA acyltransferase: fadA, C0058_10025; 3-oxoadipyl-CoA thiolase: pcaF (C0058_06780), pcaF (C0058_12580).

Reaction sequence 15 (genes listed for only part of it):
(1) Glycine <=> L-Serine. 5,10-Methylenetetrahydrofolate + Glycine + H2O <=> Tetrahydrofolate + L-Serine (R00945, EC 2.1.2.1). Catalysed by glycine hydroxymethyltransferase: glyA (C0058_26630), glyA (C0058_28145), glyA (C0058_29990).
(2) L-Serine <=> Hydroxypyruvate. Reaction R00588.
(3) Hydroxypyruvate <=> D-Glycerate. D-Glycerate + NAD+ <=> Hydroxypyruvate + NADH + H+ (R01388, EC 1.1.1.29, 1.1.1.81). Catalysed by glycerate dehydrogenase: C0058_27245; glyoxylate/hydroxypyruvate/2-ketogluconate reductase: C0058_27050.
(4) D-Glycerate <=> 2-Phospho-D-glycerate. D-Glycerate + ATP <=> 2-Phospho-D-glycerate + ADP (R08572, EC 2.7.1.165). Catalysed by glycerate 2-kinase: C0058_15695; glycerate 2-kinase: C0058_23300.

This pathway is Microbial metabolism in diverse environments - Pseudomonas sp. NC02.
KEGG pathway psnc01120
Class: Pathway map
